AGORA2 Bacillus cereus H3081 97: Methionine and cysteine metabolism
Organism: Bacillus cereus H3081 97
38 reactions and 77 genes.

1. 2-Hydroxy-3-keto-5-methylthiopentenyl-1-phosphate isomerase (HKMPPI), EC 5.3.2.5
   2-Hydroxy-3-keto-5-methylthiopentenyl-1-phosphate => 2,3-diketo-5-methylthio-1-phosphopentane  (cytosol)
   Genes: WP_000014185.1 or BCH308197_RS20540

2. Acireductone Synthase (Homo Sapiens) (DKMPPD3)
   2,3-diketo-5-methylthio-1-phosphopentane + H2O => 1,2-Dihydroxy-5-(Methylthio)Pent-1-En-3-One + H+ + phosphate  (cytosol)
   Genes: WP_000027468.1 or BCH308197_RS20545

3. Acireductone Dixoygenase 1 (Homo Sapiens) (DKMPPD2)
   1,2-Dihydroxy-5-(Methylthio)Pent-1-En-3-One + O2 => 2-keto-4-methylthiobutyrate + Formate + H+  (cytosol)
   Genes: BCH308197_RS20555

4. 2-keto-4-methylthiobutyrate transamination (UNK3), EC 2.6.1.5, 2.6.1.57
   2-keto-4-methylthiobutyrate + L-glutamate => 2-Oxoglutarate + L-methionine  (cytosol)
   Genes: BCH308197_RS20535

5. Methionine Adenosyltransferase (METAT), EC 2.5.1.6
   ATP + H2O + L-methionine => S-Adenosyl-L-methionine + phosphate + Diphosphate  (cytosol)
   Genes: BCH308197_RS19970

6. Methyltransferase (5MTHCYST), EC 2.1.1.-
   5 Methyltetrahydropteroyltri L glutamate + S-Adenosyl-L-homocysteine + H+ <=> S-Adenosyl-L-methionine + Tetrahydropteroyltri L glutamate  (cytosol)
   Genes: BCH308197_RS20355

7. S-Adenosyl-L-methionine DNA cytosine-5--methyltransferase (AMETDNAMT)
   S-Adenosyl-L-methionine + DNA cytosine => S-Adenosyl-L-homocysteine + DNA 5-methylcytosine + H+  (cytosol)
   Genes: BCH308197_RS13000 or BCH308197_RS02480

8. Adenosylhomocysteinase (AHC), EC 3.3.1.1
   S-Adenosyl-L-homocysteine + H2O <=> Adenosine + L-homocysteine  (cytosol)
   Genes: BCH308197_RS00135 or WP_001992220.1 or WP_001992286.1 or BCH308197_RS28130 or BCH308197_RS23690 or BCH308197_RS27060 or WP_001064625.1 or BCH308197_RS09595 or WP_000844889.1 or WP_014297874.1 or WP_033674170.1 or BCH308197_RS03415 or WP_000798732.1 or BCH308197_RS06925 or WP_000806354.1 or WP_000589748.1

9. O-Acetyl-L-homoserine acetate-lyase (AHSERL3), EC 2.5.1.49
   O-Acetyl-L-homoserine + Reduced thioredoxin + thiosulfate(2-) <=> Acetate + H+ + L-homocysteine + Sulfite + Oxidized thioredoxin  (cytosol)
   Genes: BCH308197_RS23680 or BCH308197_RS12345

10. cysteine synthase (Thiosulfate) (CYSS3r), EC 2.5.1.47
   O-Acetyl-L-serine + Reduced thioredoxin + thiosulfate(2-) <=> Acetate + L-cysteine + H+ + Sulfite + Oxidized thioredoxin  (cytosol)
   Genes: BCH308197_RS07850 or WP_052331655.1 or BCH308197_RS23325 or WP_001103857.1

11. Cysteine Desulfhydrase (CYSDS), EC 4.4.1.1
   L-cysteine + H2O => Hydrogen sulfide + Ammonium + Pyruvate  (cytosol)
   Genes: BCH308197_RS12985 or (BCH308197_RS15555 or WP_001201909.1 or BCH308197_RS23685 or WP_000122291.1 or WP_001993366.1)

12. O-acetylhomoserine (thiol)-lyase (AHSERL2), EC 2.5.1.49
   O-Acetyl-L-homoserine + Hydrogen sulfide => Acetate + H+ + L-homocysteine  (cytosol)
   Genes: BCH308197_RS12345 or BCH308197_RS23680

13. Cystathionine Beta-Synthase (CYSTS), EC 4.2.1.22
   L-homocysteine + L-serine => L-cystathionine + H2O  (cytosol)
   Genes: BCH308197_RS12990 or BCH308197_RS12990

14. Cystathionine G-Lyase (CYSTGL), EC 4.4.1.1
   L-cystathionine + H2O => 2-Oxobutanoate + L-cysteine + Ammonium  (cytosol)
   Genes: BCH308197_RS12985

15. O-Acetyl-L-homoserine succinate-lyase (adding cysteine) (METB1), EC 2.5.1.48
   O-Acetyl-L-homoserine + L-cysteine => Acetate + L-cystathionine + H+  (cytosol)
   Genes: WP_000103877.1 or BCH308197_RS23680

16. cystathionine b-lyase (CYSTL), EC 4.4.1.8
   L-cystathionine + H2O => L-homocysteine + Ammonium + Pyruvate  (cytosol)
   Genes: BCH308197_RS15555 or WP_001201909.1 or BCH308197_RS23685 or WP_000122291.1 or WP_001993366.1

17. 5-MethyltetrahydrofolateL-homocysteine S-methyltransferase (METSr), EC 2.1.1.13
   5-Methyltetrahydrofolate + L-homocysteine <=> H+ + L-methionine + 5,6,7,8-Tetrahydrofolate  (cytosol)
   Genes: BCH308197_RS23670

18. methionine g lyase (METGL), EC 4.4.1.11
   H2O + L-methionine => 2-Oxobutanoate + Methanethiol + Ammonium  (cytosol)
   Genes: WP_001046588.1

19. L-methionine methanethiol-lyase (METML)
   L-methionine <=> 2-Aminobut-2-enoate + Methanethiol  (cytosol)
   Genes: WP_001046588.1

20. L-methionine-S-oxide reductase, reversible (METSOXR1r), EC 1.8.4.13, 1.8.4.14
   L-Methionine Sulfoxide + Reduced thioredoxin <=> H2O + L-methionine + Oxidized thioredoxin  (cytosol)
   Genes: BCH308197_RS12200 or BCH308197_RS07900

21. 5 methyltetrahydropteroyltriglutamate homocysteine S methyltransferase (MTHPTGHM), EC 2.1.1.14
   5 Methyltetrahydropteroyltri L glutamate + L-homocysteine => L-methionine + Tetrahydropteroyltri L glutamate  (cytosol)
   Genes: BCH308197_RS20355

22. 3-sulfolactate bisulfite-lyase (SLBSL)
   3-Sulfolactate <=> H+ + Pyruvate + Sulfite  (cytosol)
   Genes: BCH308197_RS19430 or WP_001992929.1 or BCH308197_RS17185 or WP_014297665.1

23. 3-Mercaptopyruvate:Cyanide Sulfurtransferase (HMR_6515), EC 2.8.1.2
   3-mercaptopyruvate + Sulfite => Pyruvate + thiosulfate(2-)  (cytosol)
   Genes: WP_000815866.1 or BCH308197_RS14405

24. O-succinylhomoserine lyase reversible (SHSL1r), EC 4.2.99.9
   L-cysteine + O-Succinyl-L-homoserine <=> L-cystathionine + H+ + Succinate  (cytosol)
   Genes: BCH308197_RS23680 or WP_000103877.1

25. cysteine synthase (CYSS), EC 2.5.1.47
   O-Acetyl-L-serine + Hydrogen sulfide => Acetate + L-cysteine + H+  (cytosol)
   Genes: BCH308197_RS23325 or WP_052331655.1 or BCH308197_RS07850 or WP_001103857.1

26. O-succinylhomoserine lyase (H2S), irreversible (SHSL2), EC 4.2.99.9
   Hydrogen sulfide + O-Succinyl-L-homoserine => H+ + L-homocysteine + Succinate  (cytosol)
   Genes: BCH308197_RS12345

27. S-adenosylhomocysteine nucleosidase reversible (AHCYSNS_r), EC 3.2.2.9
   S-Adenosyl-L-homocysteine + H2O <=> Adenine + S-Ribosyl-L-homocysteine  (cytosol)
   Genes: (BCH308197_RS00610 or BCH308197_RS00615 or BCH308197_RS12995 or BCH308197_RS01980) and (BCH308197_RS12995 or WP_000218303.1 or BCH308197_RS01980 or BCH308197_RS00610 or BCH308197_RS00615)

28. S-ribosylhomocysteine cleavage enzyme (RHCCE), EC 4.4.1.21
   S-Ribosyl-L-homocysteine => 4,5-dihydroxy-2,3-pentanedione + L-homocysteine  (cytosol)
   Genes: BCH308197_RS25565 or WP_001141369.1

29. S-adenosyl-L-methionine:(S)-corytuberine N-methyltransferase (AMETNMT)
   S-Adenosyl-L-methionine + (S)-Corytuberine <=> S-Adenosyl-L-homocysteine + Magnoflorine  (cytosol)
   Genes: WP_000428846.1 or BCH308197_RS21925

30. S-adenosyl-L-methionine:S-adenosyl-L-methionine 3-amino-3-carboxypropyltransferase (AMTH3A3CPT)
   3 S-Adenosyl-L-methionine <=> 3 5-Methylthioadenosine + 4 H+ + Nicotianamine  (cytosol)
   Genes: WP_052331655.1 or BCH308197_RS07850 or BCH308197_RS23325 or WP_001103857.1

31. homoserine O-trans-acetylase (HSERTA), EC 2.3.1.31
   Acetyl-CoA + L-homoserine <=> O-Acetyl-L-homoserine + CoA  (cytosol)
   Genes: (BCH308197_RS20160 or WP_000706679.1) or BCH308197_RS14485

32. homoserine O-succinyltransferase (HSST), EC 2.3.1.46
   L-homoserine + Succinyl-CoA => CoA + O-Succinyl-L-homoserine  (cytosol)
   Genes: (BCH308197_RS12350 or WP_001121520.1) or (WP_000129181.1 or WP_000988050.1)

33. O-succinylhomoserine lyase (elimination) (SHSL4)
   H2O + O-Succinyl-L-homoserine => 2-Oxobutanoate + H+ + Ammonium + Succinate  (cytosol)
   Genes: BCH308197_RS23680 or WP_000103877.1

34. 3-Mercaptolactate:NAD+ Oxidoreductase (MCLOR), EC 1.1.1.27
   3-Mercaptolactate + NAD+ <=> H+ + 3-mercaptopyruvate + NADH  (cytosol)
   Genes: WP_000820657.1 or BCH308197_RS21005 or WP_000715338.1 or BCH308197_RS18080 or WP_000715321.1 or BCH308197_RS15065

35. 3-Mercaptopyruvate Sulfurtransferase (MCPST), EC 2.8.1.2
   hydrogen cyanide + 3-mercaptopyruvate => H+ + Pyruvate + thiocyanate  (cytosol)
   Genes: WP_000815866.1 or BCH308197_RS14405

36. RE3009C
   Phosphoadenosine phosphosulfate + Reduced thioredoxin => 2 H+ + adenosine 3,5-bismonophosphate(4-) + Sulfite + Oxidized thioredoxin  (cytosol)
   Genes: BCH308197_RS21795 and BCH308197_RS21795

37. Serine acetyltransferase (EC 2.3.1.30) (SERATi)
   Acetyl-CoA + L-serine => O-Acetyl-L-serine + CoA  (cytosol)
   Genes: BCH308197_RS25735 or WP_000476500.1

38. L-Serine Ammonia-Lyase Ec:4.3.1.17 (r0060)
   L-serine => Ammonium + Pyruvate  (cytosol)
   Genes: BCH308197_RS14515 and BCH308197_RS14520

Genes: BCH308197_RS20355, BCH308197_RS00135, WP_001992220.1, WP_001992286.1, BCH308197_RS28130, BCH308197_RS23690, BCH308197_RS27060, WP_001064625.1, BCH308197_RS09595, WP_000844889.1, WP_014297874.1, WP_033674170.1, BCH308197_RS03415, WP_000798732.1, BCH308197_RS06925, WP_000806354.1, WP_000589748.1, BCH308197_RS00610, BCH308197_RS00615, BCH308197_RS12995, BCH308197_RS01980, WP_000218303.1, BCH308197_RS12345, BCH308197_RS23680, BCH308197_RS13000, BCH308197_RS02480, WP_000428846.1, BCH308197_RS21925, WP_052331655.1, BCH308197_RS07850, BCH308197_RS23325, WP_001103857.1, BCH308197_RS12985, BCH308197_RS15555, WP_001201909.1, BCH308197_RS23685, WP_000122291.1, WP_001993366.1, BCH308197_RS12990, BCH308197_RS20555, WP_000027468.1, BCH308197_RS20545, WP_000014185.1, BCH308197_RS20540, WP_000815866.1, BCH308197_RS14405, BCH308197_RS20160, WP_000706679.1, BCH308197_RS14485, BCH308197_RS12350, WP_001121520.1, WP_000129181.1, WP_000988050.1, WP_000820657.1, BCH308197_RS21005, WP_000715338.1, BCH308197_RS18080, WP_000715321.1, BCH308197_RS15065, BCH308197_RS19970, WP_000103877.1, WP_001046588.1, BCH308197_RS12200, BCH308197_RS07900, BCH308197_RS23670, BCH308197_RS21795, BCH308197_RS25565, WP_001141369.1, BCH308197_RS25735, WP_000476500.1, BCH308197_RS19430, WP_001992929.1, BCH308197_RS17185, WP_014297665.1, BCH308197_RS20535, BCH308197_RS14515, BCH308197_RS14520